One subsystem of Path2Models BMID000000140383, a genome-scale metabolic model of Pseudomonas syringae pv. tomato (strain DC3000): 3 reactions and 3 genes.
The model assigns no subsystems; reactions are grouped by the KEGG pathway of their KEGG reaction, so a group may be only a fragment of its pathway. Arrows are two-way because the pipeline did not curate directions.

1. 2,4'-dihydroxyacetophenone oxidoreductase (C-C-bond-cleaving), EC 1.13.11.41
   2 H(+) + 4-hydroxybenzoate + formate <=> 2,4'-dihydroxyacetophenone + dioxygen  (intracellular)
   Genes: PSPTO_RS15790 [PSPTO_3051]

2. R09105, EC 3.1.1.-
   H(+) + 4-hydroxybenzoate + hydroquinone <=> 4-Hydroxyphenyl-4-hydroxybenzoate + H2O  (intracellular)
   Genes: PSPTO_RS09205 [PSPTO_1766]

3. R06891, EC 1.1.1.-
   H(+) + NADH(2-) + 4'-hydroxyacetophenone <=> 4-(1-hydroxyethyl)phenol + NAD(+)  (intracellular)
   Genes: PSPTO_RS15275 [PSPTO_2957]

Genes: PSPTO_RS15790, PSPTO_RS09205, PSPTO_RS15275

Subsystem: Bisphenol degradation